S60_minglc_871_04-11-2021 (andreas-wagner-uzh/community-assembly-2022): Folate biosynthesis
Organism: an organism or community that the file does not name
7 reactions.
The model file names no subsystems; reactions are grouped by the subsystem or pathway that their identifiers have in BiGG, VMH, KEGG or MetaCyc, so a group may be only a fragment of its pathway.

1. 2-Amino-4-hydroxy-6-(erythro-1,2,3-trihydroxypropyl) (R04639)
   2,5-Diamino-6-(5'-triphosphoryl-3',4'-trihydroxy-2'-oxopentyl)- amino-4-oxopyrimidine → H2O + ahdt  (cytosol)

2. 2-Amino-4-hydroxy-6-(erythro-1,2,3-trihydroxypropyl) (R04620)
   3 H2O + ahdt → 3 Phosphate + dhnpt  (cytosol)

3. 2-Amino-4-hydroxy-6-(D-erythro-1,2,3-trihydroxypropyl)-7,8- (R03504)
   dhnpt → gcald + 6-hydroxymethyl dihydropterin  (cytosol)

4. 2-Amino-4-hydroxy-6-hydroxymethyl-7,8-dihydropteridine:4- (R03066)
   4abz + 6-hydroxymethyl dihydropterin → H2O + dhpt  (cytosol)

5. 2-Amino-4-hydroxy-6-hydroxymethyl-7,8-dihydropteridine- (R03067)
   4abz + 2-Amino-4-hydroxy-6-hydroxymethyl-7-8-dihydropteridinediphosphate → PPi + dhpt  (cytosol)

6. 6-Lactoyl-5,6,7,8-tetrahydropterin:NADP+ 2'-oxidoreductase (R04285)
   NADPH + H+ + 6-Pyruvoyltetrahydropterin → NADP + 6-Lactoyl-5,6,7,8-tetrahydropterin  (cytosol)

7. Tetrahydrobiopterin:NADP+ oxidoreductase (R01813)
   NADPH + H+ + 6-Lactoyl-5,6,7,8-tetrahydropterin → NADP + Tetrahydrobiopterin  (cytosol)